One subsystem of Results_151012_glucose_0.25_iMM904_NADcorrected_1127_FTHFLm_YPD (tlawrence3/Tasmanian-Devil), a genome-scale metabolic model of Saccharomyces cerevisiae S288C: 12 reactions and 8 genes.
The model file names no subsystems; reactions are grouped by the subsystem or pathway that their identifiers have in BiGG, VMH, KEGG or MetaCyc, so a group may be only a fragment of its pathway.

- L_Aspartate [extracellular space] + H [extracellular space] <-> L_Aspartate [cytosol] + H [cytosol]. L aspartate reversible transport via proton symport, encoded by AGP3 or GAP1 or DIP5.
- R R 2 3 Butanediol [cytosol] <-> R R 2 3 Butanediol [extracellular space]. R R  butanediol transport, no gene assigned.
- Fumarate [extracellular space] + H [extracellular space] <-> Fumarate [cytosol] + H [cytosol]. Fumarate reversible transport via symport, no gene assigned.
- Indole 3 acetaldehyde [cytosol] <-> Indole 3 acetaldehyde [extracellular space]. Indoleacetaldehyde transport  extracellular, no gene assigned.
- H [extracellular space] + L_Isoleucine [extracellular space] <-> H [cytosol] + L_Isoleucine [cytosol]. L isoleucine reversible transport via proton symport, encoded by TAT1 or GAP1 or AGP1 or BAP2 or BAP3.
- H [extracellular space] + Inosine [extracellular space] -> H [cytosol] + Inosine [cytosol]. Inosine transport in via proton symport, no gene assigned.
- H [extracellular space] + L_Malate [extracellular space] <-> H [cytosol] + L_Malate [cytosol]. L malate reversible transport via proton symport, no gene assigned.
- H [extracellular space] + L_Phenylalanine [extracellular space] <-> H [cytosol] + L_Phenylalanine [cytosol]. L phenylalanine reversible transport via proton symport, encoded by GAP1 or AGP1 or TAT2 or BAP2 or BAP3.
- H [extracellular space] + Riboflavin [extracellular space] -> H [cytosol] + Riboflavin [cytosol]. Riboflavin transport in via proton symport, no gene assigned.
- H [extracellular space] + Thymidine [extracellular space] -> H [cytosol] + Thymidine [cytosol]. Thymidine transport in via proton symport, no gene assigned.
- H [extracellular space] + L_Tryptophan [extracellular space] <-> H [cytosol] + L_Tryptophan [cytosol]. L tryptophan reversible transport via proton symport, encoded by TAT1 or GAP1 or TAT2 or BAP2 or BAP3.
- H [extracellular space] + L_Valine [extracellular space] <-> H [cytosol] + L_Valine [cytosol]. L valine reversible transport via proton symport, encoded by GAP1 or AGP1 or BAP3 or TAT1 or BAP2.

Genes: AGP3, GAP1, DIP5, TAT1, AGP1, BAP2, BAP3, TAT2

Subsystem: Transport